A KEGG organism pathway
Organism: Brucella abortus bv. 6 870 (Prokaryotes > Bacteria > Alphaproteobacteria > Brucella)
Genes are placed on KEGG's reference pathway by orthology. The organism may not use every step.

Reactions
- di-trans,poly-cis-Undecaprenyl diphosphate => di-trans,poly-cis-Undecaprenyl phosphate. di-trans,poly-cis-Undecaprenyl diphosphate + H2O <=> di-trans,poly-cis-Undecaprenyl phosphate + Orthophosphate (R05627, EC 3.6.1.27). Catalysed by undecaprenyl-diphosphatase: uppP (DO74_2607).

Name of this pathway: Teichoic acid biosynthesis - Brucella abortus bv. 6 870
KEGG pathway babr00552
Class: Metabolism > Glycan biosynthesis and metabolism
